Exchange and demand reactions in an organism or community that the file does not name
Subsystem of ModelinRefCondition_pgp161_c (bgoli/cbmpy-dev), a genome-scale metabolic model of an organism or community that the file does not name. It holds 61 reactions.

Boundary reactions, cytosol, leaves the system: Phosphatidylglycerophosphate (dihexadec-9-enoyl, n-C16_1); Glycogen; 5-Methylthio-5-deoxy-D-ribulose 1-phosphate; PHB granule; DNA 5-methylcytosine; Cyanophycin (multi-Larginyl-poli [L--aspartic acid]) polimer (n+2).

Boundary reactions, cytosol, both ways: DNA; Cyanophycin (multi-Larginyl-poli [L--aspartic acid]) polimer (n); Growing PHB granule; N1-(alpha-D-ribosyl)-5,6-dimethylbenzimidazole.

Boundary reactions, extracellular space, both ways: Phosphate; Fe3+; potassium; Sulfate; H2O; Cu2+; Fe2+; magnesium; Bicarbonate; O2; Sodium; Mn2+; Molybdate; Nitrate; nickel; Calcium; Co2+; H+; Zinc.

Boundary reactions, extracellular space, leaves the system: L-Alanine; L-Glutamate; L-Lysine; Glycine; Ammonium; L-Malate; Succinate; Spermidine; L-Histidine; Cyanate; H2; Pyruvate; L-Leucine; Acetate; Citrate; L-Serine; L-Glutamine; butane-2,3-diol; Putrescine; L-Arginine; D-Glucose; Fumarate; L-Proline; Ethanol; Urea; D-Fructose; CO2; Carbon monoxide; Sucrose; 2-Oxoglutarate; 2-(beta-D-Glucosyl)-sn-glycerol.

Boundary reactions, extracellular space, enters the system: Photon.